Protein export - Streptococcus pyogenes MGAS10394 (serotype M6)
KEGG pathway spa03060
Organism: Streptococcus pyogenes MGAS10394 (serotype M6) (Prokaryotes > Bacteria > Bacilli > Streptococcus)
Genes are placed on KEGG's reference pathway by orthology. The organism may not use every step.
Class: Genetic Information Processing > Folding, sorting and degradation

The protein export is the active transport of proteins from the cytoplasm to the exterior of the cell, or to the periplasmic compartment in Gram-negative bacteria. The sec dependent pathway is the general protein export system that transports newly synthesized proteins into or across the cell membrane. The translocation channel is formed from a conserved trimeric membrane protein complex, called the Sec61/SecY complex. The twin-arginine translocation (Tat) pathway is another protein transport system that transports folded proteins in bacteria, archaea, and chloroplasts. Many Tat systems comprise three functionally different membrane proteins, TatA, TatB, and TatC, but TatA and TatE seem to have overlapping functions, with TatA having by far the more important role.

Genes:
M6_Spy0113: Protein translocase subunit secY [K03076]
M6_Spy1751: Protein translocase subunit secE [K03073]
M6_Spy0440: Protein translocase subunit secG [K03075]
M6_Spy1685: Protein translocase subunit [K03210]
M6_Spy0239: 60 kDa inner membrane protein YIDC [K03217]
M6_Spy0323: 60 kDa inner membrane protein [K03217]
M6_Spy1526: SecA [K03070; EC 7.4.2.8]
M6_Spy0904: signal recognition particle subunit FFH [K03106; EC 3.6.5.4]
M6_Spy0496: Cell division protein ftsY [K03110]
M6_Spy1577: Signal peptidase I [K03100; EC 3.4.21.89]
M6_Spy0974: Signal peptidase I [K03100; EC 3.4.21.89]
M6_Spy0655: Lipoprotein signal peptidase [K03101; EC 3.4.23.36]
